Glyoxylate and dicarboxylate metabolism in an organism or community that the file does not name
Subsystem of Skeletal Muscle ['T3(81403)'] (ACabbia/tissueModels-distance), a genome-scale metabolic model of an organism or community that the file does not name. It holds 4 reactions and 9 genes.
The model file names no subsystems; reactions are grouped by the subsystem or pathway that their identifiers have in BiGG, VMH, KEGG or MetaCyc, so a group may be only a fragment of its pathway.

- glycolate + dioxygen => glyoxylate + hydrogen peroxide in the peroxisome. Glycolate oxidase, peroxisome (EC 1.1.3.15), encoded by HGNC:4809 or HGNC:4810.
- H+ + 3-hydroxypyruvate => CO2 + glycolaldehyde in the cytoplasm. hydroxypyruvate decarboxylase (EC 4.1.1.40), no gene assigned.
- glyoxylate + H2O + NAD(1-) => 2 H+ + NADH(2-) + oxalate(2-) in the cytoplasm. glyoxylate oxidase, encoded by HGNC:19708 or HGNC:21481 or HGNC:28335 or HGNC:30866 or (HGNC:6535 and HGNC:6541) or HGNC:6535 or HGNC:6541 or HGNC:6544.
- H+ + 3-hydroxypyruvate + NADH(2-) => glycerate + NAD(1-) in the cytoplasm. hydroxypyruvate reductase (NADH), encoded by HGNC:19708 or HGNC:21481 or HGNC:28335 or (HGNC:6535 and HGNC:6541) or HGNC:6535 or HGNC:6541 or HGNC:6544.

Genes: HGNC:19708, HGNC:21481, HGNC:28335, HGNC:30866, HGNC:6535, HGNC:6541, HGNC:6544, HGNC:4809, HGNC:4810